One subsystem of AGORA 1.03 Streptococcus lutetiensis 033, a genome-scale metabolic model of Streptococcus lutetiensis 033: 31 reactions and 34 genes.

- H2O + Salicin 6-phosphate → 2-(Hydroxymethyl)phenol + D-Glucose 6-phosphate in the cytosol. 6-phospho-beta-glucosidase (EC 3.2.1.86), encoded by g.206799.CDS.1032 or g.206799.CDS.182 or g.206799.CDS.117 or g.206799.CDS.1593 or g.206799.CDS.1501 or g.206799.CDS.219.
- D-Glucose 6-phosphate ⇌ beta-D-glucose 6-phosphate in the cytosol. alpha-D-Glucose 6-phosphate ketol-isomerase (EC 5.1.3.15, 5.3.1.9), encoded by g.206799.CDS.1876.
- beta-D-glucose 6-phosphate ⇌ D-Fructose 6-phosphate in the cytosol. beta-D-Glucose 6-phosphate ketol-isomerase (EC 5.3.1.9), encoded by g.206799.CDS.1876.
- ATP + D-Fructose 6-phosphate → ADP + D-Fructose 1,6-bisphosphate + H+ in the cytosol. Phosphofructokinase (EC 2.7.1.11), encoded by g.206799.CDS.194 or g.206799.CDS.298.
- D-Fructose 1,6-bisphosphate ⇌ Dihydroxyacetone phosphate + Glyceraldehyde 3-phosphate in the cytosol. Fructose-Bisphosphate Aldolase (EC 4.1.2.13), encoded by g.206799.CDS.192.
- Dihydroxyacetone phosphate ⇌ Glyceraldehyde 3-phosphate in the cytosol. Triose-Phosphate Isomerase (EC 5.3.1.1), encoded by g.206799.CDS.1239.
- Glyceraldehyde 3-phosphate + H2O + NADP+ → 3-Phospho-D-glycerate + 2 H+ + NADPH in the cytosol. glyceraldehyde-3-phosphate dehydrogenase (NADP+) irreversible, encoded by g.206799.CDS.276.
- 3-Phospho-D-glycerate + ATP ⇌ 3-Phospho-D-glyceroyl phosphate + ADP in the cytosol. Phosphoglycerate Kinase (EC 2.7.2.3), encoded by g.206799.CDS.1657.
- Glyceraldehyde 3-phosphate + NAD+ + phosphate ⇌ 3-Phospho-D-glyceroyl phosphate + H+ + NADH in the cytosol. Glyceraldehyde-3-Phosphate Dehydrogenase (EC 1.2.1.12, 1.2.1.59), encoded by g.206799.CDS.1413.
- D-Glycerate 2-phosphate ⇌ 3-Phospho-D-glycerate in the cytosol. Phosphoglycerate Mutase (EC 5.4.2.1, 5.4.2.11, 5.4.2.12), encoded by g.206799.CDS.562.
- D-Fructose 1,6-bisphosphate + H2O → D-Fructose 6-phosphate + phosphate in the cytosol. Fructose-Bisphosphatase (EC 3.1.3.11), encoded by g.206799.CDS.433.
- D-Glucose 6-phosphate ⇌ D-Fructose 6-phosphate in the cytosol. Glucose-6-Phosphate Isomerase (EC 5.3.1.9), encoded by g.206799.CDS.1876.
- beta D-Glucose 1-phosphate ⇌ beta-D-glucose 6-phosphate in the cytosol. phosphoglucomutase, encoded by g.206799.CDS.1010 or g.206799.CDS.1010.
- D-Glucose 1-phosphate ⇌ D-Glucose 6-phosphate in the cytosol. Phosphoglucomutase (EC 5.4.2.2, 5.4.2.5, 5.4.2.8), encoded by g.206799.CDS.1309 or g.206799.CDS.1010.
- H2O + Salicin 6-phosphate → 2-(Hydroxymethyl)phenol + beta-D-glucose 6-phosphate in the cytosol. Salicin 6 phosphate glucohydrolase, encoded by (g.206799.CDS.1032 or g.206799.CDS.182 or g.206799.CDS.117 or g.206799.CDS.1593 or g.206799.CDS.1501 or g.206799.CDS.219) or (g.206799.CDS.1593 or g.206799.CDS.182 or g.206799.CDS.1032 or g.206799.CDS.117 or g.206799.CDS.219 or g.206799.CDS.1501).
- Arbutin 6-phosphate + H2O → D-Glucose 6-phosphate + Hydroquinone in the cytosol. Arbutin 6-phosphate glucohydrolase (EC 3.2.1.86), encoded by g.206799.CDS.219 or g.206799.CDS.1501 or g.206799.CDS.1593 or g.206799.CDS.182 or g.206799.CDS.117 or g.206799.CDS.1032.
- Arbutin 6-phosphate + H2O → beta-D-glucose 6-phosphate + Hydroquinone in the cytosol. Arbutin 6-phosphate glucohydrolase, encoded by (g.206799.CDS.219 or g.206799.CDS.1501 or g.206799.CDS.1593 or g.206799.CDS.182 or g.206799.CDS.1032 or g.206799.CDS.117) or (g.206799.CDS.1593 or g.206799.CDS.182 or g.206799.CDS.1032 or g.206799.CDS.117 or g.206799.CDS.219 or g.206799.CDS.1501).
- ethanol + NAD+ ⇌ acetaldehyde + H+ + NADH in the cytosol. alcohol dehydrogenase (ethanol) (EC 1.1.1.1, 1.1.1.71), encoded by g.206799.CDS.347 or g.206799.CDS.347.
- 6-Phospho-beta-D-glucosyl-(1,4)-D-glucose + H2O → D-Glucose 6-phosphate + D-glucose in the cytosol. 6-phospho-beta-glucosidase, encoded by (g.206799.CDS.1501 or g.206799.CDS.219 or g.206799.CDS.1032 or g.206799.CDS.182 or g.206799.CDS.117 or g.206799.CDS.1593) or (g.206799.CDS.1501 or g.206799.CDS.219 or g.206799.CDS.117 or g.206799.CDS.182 or g.206799.CDS.1032 or g.206799.CDS.1593).
- beta D-glucose ⇌ D-glucose in the cytosol. aldose 1-epimerase (glucose), reversible, encoded by g.206799.CDS.831.
- ATP + D-glucose → ADP + D-Glucose 6-phosphate + H+ in the cytosol. Hexokinase (D-Glucose:ATP) (EC 2.7.1.1, 2.7.1.2), encoded by g.206799.CDS.287.
- D-Glycerate 2-phosphate ⇌ H2O + Phosphoenolpyruvate in the cytosol. Enolase (EC 4.2.1.11), encoded by g.206799.CDS.1284.
- ADP + H+ + Phosphoenolpyruvate → ATP + pyruvate in the cytosol. Pyruvate Kinase (EC 2.7.1.40), encoded by g.206799.CDS.305.
- (S)-lactate + NAD+ ⇌ H+ + NADH + pyruvate in the cytosol. L-Lactate Dehydrogenase (EC 1.1.1.27), encoded by (g.206799.CDS.1607 or g.206799.CDS.1920 or g.206799.CDS.1641) or (g.206799.CDS.1920 or g.206799.CDS.1641 or g.206799.CDS.1607).
- H+ + lipoamide + pyruvate → S-Acetyldihydrolipoamide + CO2 in the cytosol. pyruvate dehydrogenase (lipoamide) (EC 1.2.4.1), no gene assigned.
- S-Acetyldihydrolipoamide + CoA ⇌ Acetyl-CoA + dihydrolipoamide in the cytosol. pyruvate dehydrogenase (dihydrolipoamide) reversible (EC 2.3.1.12, 2.3.1.168), encoded by g.206799.CDS.664.
- dihydrolipoamide + NAD+ → H+ + lipoamide + NADH in the cytosol. pyruvate dehydrogenase (dihydrolipoamide dehydrogenase), encoded by g.206799.CDS.780 or (g.206799.CDS.178 or g.206799.CDS.503).
- ATP + D-Fructose 1-phosphate → ADP + D-Fructose 1,6-bisphosphate + H+ in the cytosol. fructose-1-phosphate kinase (EC 2.7.1.56), encoded by ((g.206799.CDS.923 or g.206799.CDS.620) and g.206799.CDS.923) or g.206799.CDS.230.
- ATP + beta D-glucose → ADP + beta-D-glucose 6-phosphate + H+ in the cytosol. ATPD-glucose 6-phosphotransferase, encoded by g.206799.CDS.287.
- GTP + Oxaloacetate → CO2 + GDP + Phosphoenolpyruvate in the cytosol. Phosphoenolpyruvate Carboxykinase (GTP), encoded by g.206799.CDS.1052.
- ATP + D-Tagatose 6-phosphate → ADP + H+ + D-Tagatose 1,6-biphosphate in the cytosol. Phosphofructokinase (EC 2.7.1.11, 2.7.1.144, 2.7.1.56), encoded by (g.206799.CDS.923 and (g.206799.CDS.923 or g.206799.CDS.620)) or g.206799.CDS.194 or g.206799.CDS.298 or g.206799.CDS.230.

Subsystem: Glycolysis/gluconeogenesis